Sphingolipid metabolism in Homo sapiens
Subsystem of recon3d_qflux_pre190612 (kemplab/FBA-pipeline), a genome-scale metabolic model of Homo sapiens. It holds 141 reactions and 125 genes.

1. Lactosylceramide 4-Alpha-Galactosyltransferase, EC 2.4.1.228
   Galactosyl Glucosyl Ceramide + Uridine-5'-Diphosphate-D-Galactose → Proton + Trihexosyl Ceramide + Uridine Diphosphate  (cytosol)
   Genes: A4GALT
   Note: EC: 2.4.1.228 NJ

2. Arylsulfatase A, EC 3.1.6.8
   Water + Sulfatide Galactocerebroside → Proton + D-Galactosyl-N-Acylsphingosine + Sulfate  (lysosome)
   Genes: ARSA

3. Galactocerebrosidase, EC 3.2.1.46
   Water + D-Galactosyl-N-Acylsphingosine → N-Acylsphingosine + D-Galactose  (lysosome)
   Genes: GALC

4. N-Acylsphingosine Amidohydrolase, EC 3.5.1.23
   Water + N-Acylsphingosine → R Total + Sphingosine  (lysosome)
   Genes: ASAH1

5. HMR_8211
   Water + Proton + N-Acylsphingosine → Sphingosine + Fatty-Acid-Ld-Tg1-Pool  (lysosome)
   Genes: ASAH1

6. UDP-GlcNac:Betagal Beta-1, 3-N-Acetylglucosaminyltransferase 3, Golgi Apparatus
   Uridine-5'-Diphosphate-D-Galactose + D-Glucosyl-N-Acylsphingosine → Proton + Galactosyl Glucosyl Ceramide + Uridine Diphosphate  (Golgi apparatus)
   Genes: B3GNT3

7. Lactosylceramide 4-Alpha-Galactosyltransferase, EC 2.4.1.228
   Galactosyl Glucosyl Ceramide + Uridine-5'-Diphosphate-D-Galactose → Proton + Trihexosyl Ceramide + Uridine Diphosphate  (Golgi apparatus)
   Genes: A4GALT
   Note: EC: 2.4.1.228 NJ

8. Beta-1, 3-Galactosyltransferase 3, EC 2.4.1.79
   Trihexosyl Ceramide + Uridine-5'-Diphosphate-N-Acetyl-D-Galactosamine → Proton + Uridine Diphosphate + Globoside  (Golgi apparatus)
   Genes: B3GALNT1

9. Beta-1, 3-Galactosyltransferase 5, EC 2.4.1.62
   Uridine-5'-Diphosphate-D-Galactose + Globoside → Proton + Uridine Diphosphate + Galactosylgloboside  (Golgi apparatus)
   Genes: B3GALT5

10. UDP-GlcNac:Betagal Beta-1, 3-N-Acetylglucosaminyltransferase 3, Golgi Apparatus
   Uridine-5'-Diphosphate-N-Acetyl-Alpha-D-Glucosamine + Galactosylgloboside → Proton + Uridine Diphosphate + GlcNac-Gal Globoside  (Golgi apparatus)
   Genes: B3GNT3

11. UDP-GlcNac:Betagal Beta-1, 3-N-Acetylglucosaminyltransferase 3, Golgi Apparatus
   Uridine-5'-Diphosphate-D-Galactose + GlcNac-Gal Globoside → Proton + Uridine Diphosphate + Gal-GlcNac-Gal Globoside  (Golgi apparatus)
   Genes: B3GNT3

12. Galactoside 2-Alpha-L-Fucosyltransferase 1, EC 2.4.1.69
   Galactosylgloboside + Guanosine-5'-Diphosphate-L-Fucose → Proton + Guanosine-5'-Diphosphate + Fucosyl Galactosylgloboside  (Golgi apparatus)
   Genes: FUT1

13. Beta-Galactoside Alpha-2, 3-Sialyltransferase, Golgi Apparatus, EC 2.4.99.4
   Galactosylgloboside + Cytidine-5'-Monophosphate-N-Acetyl-Beta-Neuraminate → Proton + Cytidine 5'-Monophosphate + Sialyl Galactosylgloboside  (Golgi apparatus)
   Genes: ST3GAL2

14. Alpha-N-Acetylgalactosaminide Alpha-2, 6-Sialyltransferase 2, EC 2.4.99.7
   Cytidine-5'-Monophosphate-N-Acetyl-Beta-Neuraminate + Sialyl Galactosylgloboside → Proton + Sialyl-(1,3)-Sialyl-(2,6)-Galactosylgloboside + Cytidine 5'-Monophosphate  (Golgi apparatus)
   Genes: ST6GALNAC2

15. Alpha-N-Acetylgalactosaminide Alpha-2, 6-Sialyltransferase 2, EC 2.4.99.7
   Cytidine-5'-Monophosphate-N-Acetyl-Beta-Neuraminate + Sialyl Galactosylgloboside → Proton + Salyl-(2,3)-Sialyl-(2,6)-Galactosylgloboside + Cytidine 5'-Monophosphate  (Golgi apparatus)
   Genes: ST6GALNAC2

16. Beta-Galactoside Alpha-2, 3-Sialyltransferase, EC 2.4.99.8
   Cytidine-5'-Monophosphate-N-Acetyl-Beta-Neuraminate + Sialyl Galactosylgloboside → Proton + Disialyl-Galactosylgloboside + Cytidine 5'-Monophosphate  (Golgi apparatus)
   Genes: ST8SIA1

17. UDP-GlcNac:Betagal Beta-1, 3-N-Acetylglucosaminyltransferase 3, Golgi Apparatus
   N-Acetyl-D-Galactosamine + Globoside → Beta-GalNac-Globoside + Water  (Golgi apparatus)
   Genes: B3GNT3

18. Globoside Alpha-1, 3-N-Acetylgalactosaminyltransferase 1, EC 2.4.1.88
   Uridine-5'-Diphosphate-N-Acetyl-D-Galactosamine + Globoside → Proton + Uridine Diphosphate + Alpha-GalNac-Globoside  (Golgi apparatus)
   Genes: GBGT1

19. UDP-GlcNac:Betagal Beta-1, 3-N-Acetylglucosaminyltransferase 3, Golgi Apparatus
   Uridine-5'-Diphosphate-D-Galactose + Trihexosyl Ceramide → Proton + Uridine Diphosphate + Gal-Gal-Gal-Glc-Cer  (Golgi apparatus)
   Genes: B3GNT3

20. UDP-GlcNac:Betagal Beta-1, 3-N-Acetylglucosaminyltransferase 3, Golgi Apparatus
   Uridine-5'-Diphosphate-D-Galactose + Gal-Gal-Gal-Glc-Cer → Proton + Uridine Diphosphate + Gal-Gal-Gal-Gal-Glc-Cer  (Golgi apparatus)
   Genes: B3GNT3

21. UDP-GlcNac:Betagal Beta-1, 3-N-Acetylglucosaminyltransferase 3, Golgi Apparatus
   Uridine-5'-Diphosphate-D-Galactose + Gal-Gal-Gal-Gal-Glc-Cer → Proton + Uridine Diphosphate + Gal-Gal-Gal-Gal-Gal-Glc-Cer  (Golgi apparatus)
   Genes: B3GNT3

22. Beta-1, 4 N-Acetylgalactosaminyltransferase, EC 2.4.1.92
   Galactosyl Glucosyl Ceramide + Uridine-5'-Diphosphate-N-Acetyl-D-Galactosamine → Proton + Uridine Diphosphate + Gibberellin A2  (Golgi apparatus)
   Genes: B4GALNT1

23. Beta-1, 3-Galactosyltransferase 4, EC 2.4.1.62
   Uridine-5'-Diphosphate-D-Galactose + Gibberellin A2 → Proton + Uridine Diphosphate + Gibberellin A1  (Golgi apparatus)
   Genes: B3GALT4

24. CMP-N-Acetylneuraminate-Beta-Galactosamide-Alpha-2, 3-Sialyltransferase, Golgi Apparatus, EC 1.15.1.1
   Gibberellin A1 + Cytidine-5'-Monophosphate-N-Acetyl-Beta-Neuraminate → Proton + Cytidine 5'-Monophosphate + Gm1B  (Golgi apparatus)
   Genes: ST3GAL2

25. Alpha-N-Acetylgalactosaminide Alpha-2, 6-Sialyltransferase 3
   Cytidine-5'-Monophosphate-N-Acetyl-Beta-Neuraminate + Gm1B → Proton + Cytidine 5'-Monophosphate + N-Acetylneuraminosyl-D-Galactosyl-N-Acetyl-D-Galactosaminyl-(N-Acetylneuraminosyl)-D-Galactosyl-D-Glucosylceramide Dianion  (Golgi apparatus)
   Genes: (ST6GALNAC3) or (ST6GALNAC6) or (ST6GALNAC5)

26. Alpha-N-Acetylgalactosaminide Alpha-2, 6-Sialyltransferase 2, EC 2.4.99.7
   Cytidine-5'-Monophosphate-N-Acetyl-Beta-Neuraminate + N-Acetylneuraminosyl-D-Galactosyl-N-Acetyl-D-Galactosaminyl-(N-Acetylneuraminosyl)-D-Galactosyl-D-Glucosylceramide Dianion → Proton + Cytidine 5'-Monophosphate + Gt1Aalpha  (Golgi apparatus)
   Genes: ST6GALNAC2

27. Alpha-N-Acetylgalactosaminide Alpha-2, 6-Sialyltransferase 2, EC 2.4.99.7
   Cytidine-5'-Monophosphate-N-Acetyl-Beta-Neuraminate + Gt1Aalpha → Proton + Cytidine 5'-Monophosphate + Gq1Balpha  (Golgi apparatus)
   Genes: ST6GALNAC2

28. Beta-Galactoside Alpha-2, 3-Sialyltransferase, EC 2.4.99.8
   Cytidine-5'-Monophosphate-N-Acetyl-Beta-Neuraminate + N-Acetylneuraminosyl-D-Galactosyl-N-Acetyl-D-Galactosaminyl-(N-Acetylneuraminosyl)-D-Galactosyl-D-Glucosylceramide Dianion → Proton + Cytidine 5'-Monophosphate + Gt1A  (Golgi apparatus)
   Genes: ST8SIA5

29. Beta-Galactoside Alpha-2, 3-Sialyltransferase, EC 2.4.99.8
   Cytidine-5'-Monophosphate-N-Acetyl-Beta-Neuraminate + Gm1B → Proton + Cytidine 5'-Monophosphate + Gd1C  (Golgi apparatus)
   Genes: ST8SIA5

30. Alpha-N-Acetylgalactosaminide Alpha-2, 6-Sialyltransferase 2, EC 2.4.99.7
   Gibberellin A2 + Cytidine-5'-Monophosphate-N-Acetyl-Beta-Neuraminate → Proton + Gm2Alpha + Cytidine 5'-Monophosphate  (Golgi apparatus)
   Genes: ST6GALNAC2

31. UDP-GlcNac:Betagal Beta-1, 3-N-Acetylglucosaminyltransferase 3, Golgi Apparatus
   Uridine-5'-Diphosphate-D-Galactose + Gm2Alpha → Proton + Uridine Diphosphate + Gm1Alpha  (Golgi apparatus)
   Genes: B3GNT3

32. Alpha-N-Acetylgalactosaminide Alpha-2, 6-Sialyltransferase 2, EC 2.4.99.7
   Gm1Alpha + Cytidine-5'-Monophosphate-N-Acetyl-Beta-Neuraminate → Proton + Cytidine 5'-Monophosphate + Gd1Beta  (Golgi apparatus)
   Genes: ST6GALNAC2

33. Lactosylceramide Alpha-2, 3-Sialyltransferase, Golgi Apparatus, EC 2.4.99.9
   Galactosyl Glucosyl Ceramide + Cytidine-5'-Monophosphate-N-Acetyl-Beta-Neuraminate → Proton + Cytidine 5'-Monophosphate + Alpha-N-Acetylneuraminosyl-(2->3)-Beta-D-Galactosyl-(1->4)-Beta-D-Glucosylceramide  (Golgi apparatus)
   Genes: ST3GAL5

34. Beta-1, 4 N-Acetylgalactosaminyltransferase, EC 2.4.1.92
   Uridine-5'-Diphosphate-N-Acetyl-D-Galactosamine + Alpha-N-Acetylneuraminosyl-(2->3)-Beta-D-Galactosyl-(1->4)-Beta-D-Glucosylceramide → Proton + Uridine Diphosphate + N-Acetyl-Beta-D-Galactosaminyl-(1->4)-[Alpha-N-Acetylneuraminosyl-(2->3)]-Beta-D-Galactosyl-Beta-D-Glucosyl-(1<->1)-Ceramide Anion  (Golgi apparatus)
   Genes: B4GALNT1

35. Beta-1, 3-Galactosyltransferase 4, EC 2.4.1.62
   Uridine-5'-Diphosphate-D-Galactose + N-Acetyl-Beta-D-Galactosaminyl-(1->4)-[Alpha-N-Acetylneuraminosyl-(2->3)]-Beta-D-Galactosyl-Beta-D-Glucosyl-(1<->1)-Ceramide Anion → Proton + Uridine Diphosphate + Ganglioside Gm1  (Golgi apparatus)
   Genes: B3GALT4

36. CMP-N-Acetylneuraminate-Beta-Galactosamide-Alpha-2, 3-Sialyltransferase, Golgi Apparatus, EC 1.15.1.1
   Ganglioside Gm1 + Cytidine-5'-Monophosphate-N-Acetyl-Beta-Neuraminate → Proton + Cytidine 5'-Monophosphate + N-Acetylneuraminosyl-D-Galactosyl-N-Acetyl-D-Galactosaminyl-(N-Acetylneuraminosyl)-D-Galactosyl-D-Glucosylceramide Dianion  (Golgi apparatus)
   Genes: ST3GAL2

37. Beta-Galactoside Alpha-2, 3-Sialyltransferase, EC 2.4.99.8
   Cytidine-5'-Monophosphate-N-Acetyl-Beta-Neuraminate + Alpha-N-Acetylneuraminosyl-(2->3)-Beta-D-Galactosyl-(1->4)-Beta-D-Glucosylceramide → Proton + Cytidine 5'-Monophosphate + Gd3  (Golgi apparatus)
   Genes: ST8SIA1

38. Beta-1, 4 N-Acetylgalactosaminyltransferase, EC 2.4.1.92
   Uridine-5'-Diphosphate-N-Acetyl-D-Galactosamine + Gd3 → Proton + Uridine Diphosphate + GalNac-Beta1->4(Neuac-Alpha2->8Neuac2->3)Gal-Beta1->4Glc-Beta1->1'Cer  (Golgi apparatus)
   Genes: B4GALNT1

39. Beta-1, 3-Galactosyltransferase 4, EC 2.4.1.62
   Uridine-5'-Diphosphate-D-Galactose + GalNac-Beta1->4(Neuac-Alpha2->8Neuac2->3)Gal-Beta1->4Glc-Beta1->1'Cer → Proton + Uridine Diphosphate + Gd1B  (Golgi apparatus)
   Genes: B3GALT4

40. CMP-N-Acetylneuraminate-Beta-Galactosamide-Alpha-2, 3-Sialyltransferase, Golgi Apparatus, EC 2.4.99.4
   Gd1B + Cytidine-5'-Monophosphate-N-Acetyl-Beta-Neuraminate → Proton + Cytidine 5'-Monophosphate + Gt1B  (Golgi apparatus)
   Genes: ST3GAL2

41. Sialytransferase 7 ( (Alpha-N-Acetylneuraminyl 2, 3-Betagalactosyl-1, 3)-N-Acetyl Galactosaminide Alpha-2, 6-Sialytransferase) F
   Cytidine-5'-Monophosphate-N-Acetyl-Beta-Neuraminate + Gt1B → Proton + Cytidine 5'-Monophosphate + Gq1Balpha  (Golgi apparatus)
   Genes: ST6GALNAC6

42. Beta-Galactoside Alpha-2, 3-Sialyltransferase, EC 2.4.99.8
   Cytidine-5'-Monophosphate-N-Acetyl-Beta-Neuraminate + Gt1B → Proton + Cytidine 5'-Monophosphate + Gq1B  (Golgi apparatus)
   Genes: ST8SIA5

43. Ganglioside O-Acetylation, EC 1.1.1.21
   Acetyl Coenzyme A + Gd3 → Coenzyme A + 9-O-Acetylated Gd3  (Golgi apparatus)
   Genes: SLC33A1
   Note: for humans - seq predicted SLC transporters have been found to have O-acetylation activity on gangliosides NJ

44. Beta-Galactoside Alpha-2, 3-Sialyltransferase, EC 2.4.99.8
   Cytidine-5'-Monophosphate-N-Acetyl-Beta-Neuraminate + Gd3 → Proton + Cytidine 5'-Monophosphate + Gt3  (Golgi apparatus)
   Genes: ST8SIA5

45. Beta-1, 4 N-Acetylgalactosaminyltransferase, EC 2.4.1.92
   Uridine-5'-Diphosphate-N-Acetyl-D-Galactosamine + Gt3 → Proton + Uridine Diphosphate + Gt2  (Golgi apparatus)
   Genes: B4GALNT1

46. Beta-1, 3-Galactosyltransferase 4, EC 2.4.1.62
   Uridine-5'-Diphosphate-D-Galactose + Gt2 → Proton + Uridine Diphosphate + Gt1C  (Golgi apparatus)
   Genes: B3GALT4

47. Alpha-N-Acetylgalactosaminide Alpha-2, 6-Sialyltransferase 2, EC 2.4.99.7
   Gt1C + Cytidine-5'-Monophosphate-N-Acetyl-Beta-Neuraminate → Proton + Cytidine 5'-Monophosphate + Gq1C  (Golgi apparatus)
   Genes: ST6GALNAC2

48. Alpha-N-Acetylgalactosaminide Alpha-2, 6-Sialyltransferase 2, EC 2.4.99.7
   Cytidine-5'-Monophosphate-N-Acetyl-Beta-Neuraminate + Gq1C → Proton + Cytidine 5'-Monophosphate + Gp1C  (Golgi apparatus)
   Genes: ST6GALNAC2

49. Beta-Galactoside Alpha-2, 3-Sialyltransferase, EC 2.4.99.8
   Cytidine-5'-Monophosphate-N-Acetyl-Beta-Neuraminate + Gq1C → Proton + Cytidine 5'-Monophosphate + Gp1C Alpha  (Golgi apparatus)
   Genes: ST8SIA5

50. Ganglioside O-Acetylation
   Acetyl Coenzyme A + Gt3 → Coenzyme A + 9-O-Acetylated Gt3  (Golgi apparatus)
   Genes: SLC33A1
   Note: for humans - seq predicted SLC transporters have been found to have O-acetylation activity on gangliosides NJ

51. Galactosylceramide Sulfotransferase, EC 2.8.2.11
   3'-Phosphoadenylyl Sulfate + D-Galactosyl-N-Acylsphingosine → Proton + Adenosine 3,5-Bismonophosphate + Sulfatide Galactocerebroside  (Golgi apparatus)
   Genes: GAL3ST1

52. Galactosylceramide Sulfotransferase, EC 2.8.2.11
   Digalactosylceramide + 3'-Phosphoadenylyl Sulfate → Proton + Digalactosylceramidesulfate + Adenosine 3,5-Bismonophosphate  (Golgi apparatus)
   Genes: GAL3ST1

53. Ganglioside O-Acetylation, EC 2.4.1.41
   Acetyl Coenzyme A + Gd3 → Coenzyme A + 9-O-Acetylated Gd3  (cytosol)
   Genes: SLC33A1
   Note: for humans - seq predicted SLC transporters have been found to have O-acetylation activity on gangliosides NJ

54. Ganglioside O-Acetylation
   Acetyl Coenzyme A + Gt3 → Coenzyme A + 9-O-Acetylated Gt3  (cytosol)
   Genes: SLC33A1
   Note: for humans - seq predicted SLC transporters have been found to have O-acetylation activity on gangliosides NJ

55. Galactosidase, Alpha, EC 3.2.1.22
   Water + Digalactosylceramide → D-Galactosyl-N-Acylsphingosine + D-Galactose  (lysosome)
   Genes: GLA

56. N-Acetylgalactosaminidase, Beta-, EC 3.2.2.5
   Proton + Beta-GalNac-Globoside + Uridine Diphosphate → Globoside + Uridine-5'-Diphosphate-N-Acetyl-D-Galactosamine  (lysosome)
   Note: Beta-galactosidase B - no evidence to support this actually happens yet; added by analogy with alpha-galactosidase B (NAGAIy) NJ

57. N-Acetylgalactosaminidase, Alpha-, EC 3.2.1.49
   Proton + Alpha-GalNac-Globoside + Uridine Diphosphate → Globoside + Uridine-5'-Diphosphate-N-Acetyl-D-Galactosamine  (lysosome)
   Genes: NAGA
   Note: Alpha-galactosidase B NJ

58. Sphingoid Base-Phosphate Phosphatase (Sphinganine 1-Phosphatase), Endoplasmic Reticulum, EC 3.1.6.4
   Water + (2S,3R)-2-Azaniumyl-3-Hydroxyoctadecyl Phosphate → Orthophosphate + Sphinganine  (endoplasmic reticulum)
   Genes: SGPP1
   KEGG R06520

59. Sphingoid Base-Phosphate Phosphatase (Sphinganine 1-Phosphatase), Endoplasmic Reticulum, EC 3.1.6.4
   Water + Sphingosine 1-Phosphate → Orthophosphate + Sphingosine  (endoplasmic reticulum)
   Genes: SGPP1

60. Serine C-Palmitoyltransferase, EC 2.3.1.50
   Proton + L-Serine + Palmitoyl Coenzyme A (N-C16:0 Coenzyme A) → Carbon Dioxide + (2S)-1-Hydroxy-3-Oxooctadecan-2-Aminium + Coenzyme A  (cytosol)
   Genes: (SPTLC1) and (SPTLC3) and (SPTLC2)
   KEGG R01281

61. 3-Dehydrosphinganine Reductase, EC 1.1.1.102
   Proton + Nicotinamide Adenine Dinucleotide Phosphate - Reduced + (2S)-1-Hydroxy-3-Oxooctadecan-2-Aminium → Nicotinamide Adenine Dinucleotide Phosphate + Sphinganine  (cytosol)
   Genes: KDSR
   KEGG R02978

62. Dihydrosphingosine N-Acyltransferase, EC 4.1.1.33
   Sphinganine + R Total Coenzyme A → Proton + Coenzyme A + Dihydroceramide  (cytosol)
   Note: CoA transfer not explicitly in rxn (accounted for in Rtotal rxn -> ARTF) NJ

63. Dihydroceramide Desaturase
   Nicotinamide Adenine Dinucleotide Phosphate + Dihydroceramide → Proton + Nicotinamide Adenine Dinucleotide Phosphate - Reduced + N-Acylsphingosine  (cytosol)
   Genes: (DEGS2) or (DEGS1)

64. Ceramide Kinase, EC 2.7.1.138
   Adenosine Triphosphate + N-Acylsphingosine → Proton + Adenosine Diphosphate + Ceramide 1-Phosphate  (cytosol)
   Genes: CERK

65. Phosphatidate Phosphatase, EC 3.1.3.4
   Water + Ceramide 1-Phosphate → Orthophosphate + N-Acylsphingosine  (cytosol)
   Genes: (PLPP4) or (LPIN1) or (PLPPR2) or (LPIN3) or (PLPPR3) or (PLPP5) or (PLPP1) or (PLPP2) or (PLPP3) or (LPIN2) or (PLPPR4)

66. Sphingomyelin Synthase (Homo Sapiens), EC 3.2.1.18
   Phosphatidylcholine + N-Acylsphingosine → Diglyceride + Sphingomyelin  (cytosol)
   Genes: SGMS1

67. Sphingomyelin Deacylase
   Water + Sphingomyelin → R Total + Sphingosylphosphorylcholine  (cytosol)
   Evidence: PMID 12069827
   Note: limited details on mechanism, localization, etc. See PMID: 12069827 NJ

68. Sphingomyelinase, EC 3.2.1.18
   Water + Sphingosylphosphorylcholine → Proton + Choline Phosphate + Sphingosine  (cytosol)
   Genes: SMPD2
   Evidence: PMID 9972865
   Note: reaction details not determined - elucidated from PMID: 9972865, 12069827 NJ

69. S-Adenosyl-L-Methionine:Phosphodimethylethanolamine N-Methyltransferase, EC 2.1.1.103
   S-Adenosyl-L-Methionine + Phosphodimethylethanolamine ⇌ S-Adenosyl-L-Homocysteine + Choline Phosphate  (cytosol)
   KEGG R06869

70. S-Adenosyl-L-Methionine:Methylethanolamine Phosphate N-Methyltransferase, EC 2.1.1.103
   S-Adenosyl-L-Methionine + N-Methylethanolaminium Phosphate ⇌ 2 Proton + S-Adenosyl-L-Homocysteine + Phosphodimethylethanolamine  (cytosol)
   KEGG R06868

71. Sphingosine Kinase 2, EC 2.7.1.91
   Adenosine Triphosphate + Sphingosine → Proton + Adenosine Diphosphate + Sphingosine 1-Phosphate  (cytosol)
   Genes: (SPHK2) or (SPHK1)

72. Sphinganine-1-Phosphate Palmitaldehyde-Lyase Sphingolipid Metabolism, EC 4.1.2.27
   Sphingosine 1-Phosphate → Ethanolamine Phosphate + Hexadecenal  (cytosol)
   Genes: SGPL1

73. Hexadecanal:NADP+ Delta2-Oxidoreductase, EC 1.3.1.27
   Proton + Nicotinamide Adenine Dinucleotide Phosphate - Reduced + Hexadecenal → Nicotinamide Adenine Dinucleotide Phosphate + Hexadecanal  (cytosol)

74. Phosphatidate Phosphatase, EC 3.1.3.4
   Water + Sphingosine 1-Phosphate → Orthophosphate + Sphingosine  (cytosol)
   Genes: (LPIN1) or (LPIN3) or (PLPP1) or (PLPP2) or (PLPP3) or (LPIN2)

75. Sphingomyelin Phosphodiesterase, EC 3.1.4.12
   Water + Sphingomyelin → Proton + N-Acylsphingosine + Choline Phosphate  (cytosol)
   Genes: (ENPP7) or (SMPD3) or (SMPD4) or (SMPD1) or (SMPD2)

76. Ceramide Diffusion
   N-Acylsphingosine [extracellular space] ⇌ N-Acylsphingosine [cytosol]

77. Sphingosine N-Acyltransferase, EC 2.3.1.24
   Proton + Coenzyme A + N-Acylsphingosine → Sphingosine + Acyl Coenzyme A-Ld-Sm-Pool  (cytosol)
   Genes: (CERS1) or (CERS3) or (CERS6) or (CERS2) or (CERS4) or (CERS5)

78. Sphingosine N-Acyltransferase, EC 2.3.1.24
   Sphinganine + Acyl Coenzyme A-Ld-Sm-Pool → Proton + Coenzyme A + Dihydroceramide  (cytosol)
   Genes: (CERS1) or (CERS3) or (CERS6) or (CERS2) or (CERS4) or (CERS5)

79. Dihydroceramide Desaturase
   Dihydroceramide + Flavin Adenine Dinucleotide Oxidized → N-Acylsphingosine + Flavin Adenine Dinucleotide Reduced  (cytosol)
   Genes: (DEGS2) or (DEGS1)

80. Ceramide Glucosyltransferase, EC 2.4.1.80
   N-Acylsphingosine + Uridine-5'-Diphosphate-Glucose → Proton + Uridine Diphosphate + D-Glucosyl-N-Acylsphingosine  (cytosol)
   Genes: UGCG

81. Glucosylceramidase, EC 3.2.1.45
   Water + D-Glucosyl-N-Acylsphingosine → D-Glucose + N-Acylsphingosine  (cytosol)
   Genes: GBA1

82. RE2675
   Oxygen + Proton + Nicotinamide Adenine Dinucleotide - Reduced + Dihydroceramide → 2 Water + Nicotinamide Adenine Dinucleotide + N-Acylsphingosine  (cytosol)

83. Sphingolipid C-4 Hydroxylase (Des2)
   Oxygen + Proton + Nicotinamide Adenine Dinucleotide Phosphate - Reduced + Dihydroceramide → Water + Nicotinamide Adenine Dinucleotide Phosphate + Phytoceramide  (cytosol)
   Genes: DEGS2

84. HMR_0715, EC 1.14.-.-
   Oxygen + Proton + Nicotinamide Adenine Dinucleotide Phosphate - Reduced + Dihydroceramide → Water + Nicotinamide Adenine Dinucleotide Phosphate + Phytoceramide-Pool  (cytosol)
   Genes: DEGS2

85. Phytoceramide Amidohydrolase, EC 3.5.1.23
   Water + Proton + Phytoceramide-Pool → Fatty-Acid-Ld-Sm-Pool + Phytosphingosine  (cytosol)
   Genes: (ACER1) or (ACER2) or (ASAH1) or (ACER3) or (ASAH2)
   KEGG R06528

86. Ceramidase, EC 3.5.1.23
   Water + Proton + Dihydroceramide ⇌ Sphinganine + Fatty-Acid-Ld-Sm-Pool  (cytosol)
   Genes: (ACER1) or (ACER2) or (ASAH1) or (ACER3) or (ASAH2)

87. Sphingolipid Long Chain Base Kinase (Sphinganine), EC 2.7.1.91
   Adenosine Triphosphate + Sphinganine → Proton + Adenosine Diphosphate + (2S,3R)-2-Azaniumyl-3-Hydroxyoctadecyl Phosphate  (cytosol)
   Genes: (SPHK2) or (SPHK1)
   KEGG R02976

88. 3-Sn-Phosphatidate Phosphohydrolase Sphingolipid Metabolism, EC 3.1.3.4
   Water + (2S,3R)-2-Azaniumyl-3-Hydroxyoctadecyl Phosphate → Orthophosphate + Sphinganine  (cytosol)
   Genes: (SGPP2) or (SGPP1) or (PLPP1) or (PLPP2) or (PLPP3)

89. HMR_8218
   Sphinganine + Acyl Coenzyme A-Ld-Tg2-Pool → Proton + Coenzyme A + Dihydroceramide  (cytosol)

90. Sphingosine-1-Phosphate Lyase 1 (Cytosol)
   (2S,3R)-2-Azaniumyl-3-Hydroxyoctadecyl Phosphate → Ethanolamine Phosphate + Hexadecanal  (cytosol)

91. Sphingosine-1-Phosphate Lyase 1, EC 4.1.2.27
   (2S,3R)-2-Azaniumyl-3-Hydroxyoctadecyl Phosphate → Ethanolamine Phosphate + Hexadecanal  (endoplasmic reticulum)
   Genes: SGPL1

92. Sphingosine-1-Phosphate Lyase, EC 4.1.2.27
   Water + Sphingosine 1-Phosphate → Proton + Ethanolamine Phosphate + Hexadecanoate (N-C16:0)  (endoplasmic reticulum)
   Genes: SGPL1
   Note: SGPL1 gene as per GeneCards states that hexadecanal is produced - the only way to do this and to maintain charge balance would be to have H2 gas as substrate - remarkably implausible. Due to lack of information to indicate otherwise, added water to breakdown components into ethamp and palmitate NJ

93. Sphingomyelin Phosphodiesterase 3, Neutral Membrane (Neutral Sphingomyelinase Ii), EC 4.1.2.27
   Water + Sphingomyelin → Proton + N-Acylsphingosine + Choline Phosphate  (lysosome)
   Genes: (SMPD3) or (SMPD1)

94. Ceramide Glucosyltransferase, EC 2.4.1.80
   N-Acylsphingosine + Uridine-5'-Diphosphate-Glucose → Proton + D-Glucosyl-N-Acylsphingosine + Uridine Diphosphate  (endoplasmic reticulum)
   Genes: UGCG

95. HMR 0765, EC 2.4.1.-
   D-Glucosyl-N-Acylsphingosine + Uridine-5'-Diphosphate-D-Galactose → Proton + Uridine Diphosphate + Galactosyl Glucosyl Ceramide  (endoplasmic reticulum)
   Genes: (B3GALT5) or (B3GNT3) or (B3GNT2) or (FUT9) or (B4GALT7) or (B4GALNT2) or (GCNT7) or (B3GLCT) or (MGAT5B) or (QTGAL) or (B3GALNT2) or (MGAT4D) or (GALNTL5) or (POFUT4) or (B3GNT6) or (ALG1L1P) or (STT3B) or (FUT4) or (FUT7) or (GBGT1) or (B4GALT1) or (B4GALNT3) or (B4GALNT4) or (GLT6D1) or (STT3A) or (B3GNT8) or (A4GNT) or (GALNT7) or (POMGNT1) or (PIGV) or (UGGT2) or (GLT8D1) or (GCNT2P1) or (ALG1L2) or (B3GNT4) or (PIGZ) or (GLT8D2) or (B3GNT5) or (OGT) or (POFUT3) or (B3GNT9) or (B4GALT4) or (B4GALT3) or (B4GALT2) or (B3GALT2) or (B3GALT1) or (B3GNT7) or (PIGM) or (B4GALT6) or (B4GALT5) or (PIGB)

96. Alkaline Ceramidase 1 (Acer1) Or Alkaline Ceramidase 3 (Acer3)
   Water + N-Acylsphingosine → Sphingosine + R Total  (endoplasmic reticulum)
   Genes: (ACER1) or (ACER3)

97. Alkaline Ceramidase 2 (Acer2) Or Alkaline Ceramidase 3 (Acer3)
   Water + Dihydroceramide → R Total + Sphinganine  (Golgi apparatus)
   Genes: (ACER2) or (ACER3)

98. Alkaline Ceramidase 3 (Acer3) Or Alkaline Ceramidase 2 (Acer2)
   Water + Phytoceramide → R Total + Phytosphingosine  (Golgi apparatus)
   Genes: (ACER2) or (ACER3)

99. Alkaline Ceramidase 3 (Acer3)
   Water + Phytoceramide → R Total + Phytosphingosine  (endoplasmic reticulum)
   Genes: ACER3

100. Beta-Galactosidase, Lysosomal
   Water + Ganglioside Gm1 → D-Galactose + N-Acetyl-Beta-D-Galactosaminyl-(1->4)-[Alpha-N-Acetylneuraminosyl-(2->3)]-Beta-D-Galactosyl-Beta-D-Glucosyl-(1<->1)-Ceramide Anion  (lysosome)
   Genes: (GLB1) and (CTSA) and ((GM2A) or (PSAP))

101. Hexosaminidase A, Lysosomal
   Water + N-Acetyl-Beta-D-Galactosaminyl-(1->4)-[Alpha-N-Acetylneuraminosyl-(2->3)]-Beta-D-Galactosyl-Beta-D-Glucosyl-(1<->1)-Ceramide Anion → N-Acetyl-D-Galactosamine + Alpha-N-Acetylneuraminosyl-(2->3)-Beta-D-Galactosyl-(1->4)-Beta-D-Glucosylceramide  (lysosome)
   Genes: (GM2A) and (HEXA) and (HEXB)

102. Sialidase, Lysosomal (Neu1)
   Water + Alpha-N-Acetylneuraminosyl-(2->3)-Beta-D-Galactosyl-(1->4)-Beta-D-Glucosylceramide → N-Acetylneuraminate + Galactosyl Glucosyl Ceramide  (lysosome)
   Genes: (GALNS) and (GLB1) and (NEU1) and (CTSA)

103. Beta-Galactosidase, EC 3.2.1.23
   Water + Galactosyl Glucosyl Ceramide → D-Galactose + D-Glucosyl-N-Acylsphingosine  (lysosome)
   Genes: (GLB1) and (CTSA)

104. Glucosylceramidase, EC 3.2.1.45
   Water + D-Glucosyl-N-Acylsphingosine → N-Acylsphingosine + D-Glucose  (lysosome)
   Genes: GBA1

105. Beta-Galactosidase, Lysosomal
   Water + Gibberellin A1 → D-Galactose + Gibberellin A2  (lysosome)
   Genes: (GLB1) and (CTSA) and ((GM2A) or (PSAP))

106. Hexosaminidase A;Lysosomal Or Hexosaminidase B;Lysosomal
   Water + Gibberellin A2 → N-Acetyl-D-Galactosamine + Galactosyl Glucosyl Ceramide  (lysosome)
   Genes: (GM2A) and (HEXB)

107. Beta-Galactosidase, Lysosomal
   Water + Gd1B → D-Galactose + GalNac-Beta1->4(Neuac-Alpha2->8Neuac2->3)Gal-Beta1->4Glc-Beta1->1'Cer  (lysosome)
   Genes: GLB1

108. Hexosaminidase A, Lysosomal
   Water + GalNac-Beta1->4(Neuac-Alpha2->8Neuac2->3)Gal-Beta1->4Glc-Beta1->1'Cer → N-Acetyl-D-Galactosamine + Gd3  (lysosome)
   Genes: (HEXA) and (HEXB)

109. Beta-Galactosidase Lysosomal
   Water + Gm1Alpha → D-Galactose + Gm2Alpha  (lysosome)
   Genes: GLB1

110. Alpha-Galactosidase, Lysosomal
   Water + Trihexosyl Ceramide → D-Galactose + Galactosyl Glucosyl Ceramide  (lysosome)
   Genes: (GLA) and (PSAP)

111. Sialidase, Cytosol (Neu2)
   Water + N-Acetylneuraminosyl-D-Galactosyl-N-Acetyl-D-Galactosaminyl-(N-Acetylneuraminosyl)-D-Galactosyl-D-Glucosylceramide Dianion → N-Acetylneuraminate + Ganglioside Gm1  (cytosol)
   Genes: NEU2

112. Sialidase, Cytosol (Neu2)
   Water + Ganglioside Gm1 → N-Acetylneuraminate + Gibberellin A1  (cytosol)
   Genes: NEU2

113. Sialidase, Cytosol (Neu2)
   Water + Gt1B → N-Acetylneuraminate + Gd1B  (cytosol)
   Genes: NEU2

114. Sialidase, Cytosol (Neu2)
   Water + Gd1B → N-Acetylneuraminate + Ganglioside Gm1  (cytosol)
   Genes: NEU2

115. Sialidase, Cytosol (Neu2)
   Water + N-Acetyl-Beta-D-Galactosaminyl-(1->4)-[Alpha-N-Acetylneuraminosyl-(2->3)]-Beta-D-Galactosyl-Beta-D-Glucosyl-(1<->1)-Ceramide Anion → N-Acetylneuraminate + Gibberellin A2  (cytosol)
   Genes: NEU2

116. Sialidase, Plasma Membrane (Neu3)
   Water + Gd1C → N-Acetylneuraminate + Gm1B  (extracellular space)

117. Sialidase, Plasma Membrane (Neu3)
   Water + Gm1B → N-Acetylneuraminate + Gibberellin A1  (extracellular space)
   Genes: NEU3

118. Sialidase, Plasma Membrane (Neu3)
   Water + N-Acetylneuraminosyl-D-Galactosyl-N-Acetyl-D-Galactosaminyl-(N-Acetylneuraminosyl)-D-Galactosyl-D-Glucosylceramide Dianion → N-Acetylneuraminate + Ganglioside Gm1  (extracellular space)
   Genes: NEU3

119. Sialidase, Plasma Membrane (Neu3)
   Water + Gq1B → N-Acetylneuraminate + Gt1B  (extracellular space)
   Genes: NEU3

120. Sialidase, Plasma Membrane (Neu3)
   Water + Gt1B → N-Acetylneuraminate + Gd1B  (extracellular space)
   Genes: NEU3

121. Sialidase, Plasma Membrane (Neu3)
   Water + Gd1B → N-Acetylneuraminate + Ganglioside Gm1  (extracellular space)
   Genes: NEU3

122. Sialidase, Plasma Membrane (Neu3)
   Water + GalNac-Beta1->4(Neuac-Alpha2->8Neuac2->3)Gal-Beta1->4Glc-Beta1->1'Cer → N-Acetylneuraminate + N-Acetyl-Beta-D-Galactosaminyl-(1->4)-[Alpha-N-Acetylneuraminosyl-(2->3)]-Beta-D-Galactosyl-Beta-D-Glucosyl-(1<->1)-Ceramide Anion  (extracellular space)
   Genes: NEU3

123. Hexosaminidase A, Plasma Membrane
   Water + N-Acetyl-Beta-D-Galactosaminyl-(1->4)-[Alpha-N-Acetylneuraminosyl-(2->3)]-Beta-D-Galactosyl-Beta-D-Glucosyl-(1<->1)-Ceramide Anion → N-Acetyl-D-Galactosamine + Alpha-N-Acetylneuraminosyl-(2->3)-Beta-D-Galactosyl-(1->4)-Beta-D-Glucosylceramide  (extracellular space)
   Genes: (GM2A) and (HEXA) and (HEXB)

124. Sialidase, Plasma Membrane (Neu3)
   Water + Alpha-N-Acetylneuraminosyl-(2->3)-Beta-D-Galactosyl-(1->4)-Beta-D-Glucosylceramide → N-Acetylneuraminate + Galactosyl Glucosyl Ceramide  (extracellular space)
   Genes: NEU3

125. Beta-Galactosidase, Plasma Membrane
   Water + Galactosyl Glucosyl Ceramide → D-Galactose + D-Glucosyl-N-Acylsphingosine  (extracellular space)
   Genes: GLB1

126. Beta-Glucosidase, Plasma Membrane (Gba2)
   Water + D-Glucosyl-N-Acylsphingosine → D-Glucose + N-Acylsphingosine  (extracellular space)
   Genes: GBA2

127. Sphingomyelin Synthase 2
   Phosphatidylcholine + N-Acylsphingosine → Diglyceride + Sphingomyelin  (extracellular space)
   Genes: SGMS2

128. Alpha-N-Acetylneuraminate Alpha-2, 8-Sialyltransferase
   Alpha-N-Acetylneuraminosyl-(2->3)-Beta-D-Galactosyl-(1->4)-Beta-D-Glucosylceramide + Cytidine-5'-Monophosphate-N-Acetyl-Beta-Neuraminate → Proton + Cytidine 5'-Monophosphate + Gd3  (extracellular space)
   Genes: ST8SIA4

129. Sialidase, Plasma Membrane (Neu3)
   Water + Gd3 → N-Acetylneuraminate + Alpha-N-Acetylneuraminosyl-(2->3)-Beta-D-Galactosyl-(1->4)-Beta-D-Glucosylceramide  (extracellular space)
   Genes: NEU3

130. Sialidase, Nucleus (Neu3 Or Neu1)
   Water + N-Acetylneuraminosyl-D-Galactosyl-N-Acetyl-D-Galactosaminyl-(N-Acetylneuraminosyl)-D-Galactosyl-D-Glucosylceramide Dianion → N-Acetylneuraminate + Ganglioside Gm1  (nucleus)
   Genes: (NEU3) or (NEU1)

131. Sphingosine Kinase 1
   Adenosine Triphosphate + Phytosphingosine → Proton + Adenosine Diphosphate + Phytosphingosine-1-Phosphate  (cytosol)
   Genes: SPHK1

132. Sphingosine-1-Phosphate Lyase 1 (Phytosphingosine-1-Phosphate, Cytosol)
   Phytosphingosine-1-Phosphate → Ethanolamine Phosphate + 2-Hydroxyhexadecanal  (cytosol)

133. Sphingosine Kinase 2
   Adenosine Triphosphate + Sphingosine → Proton + Adenosine Diphosphate + Sphingosine 1-Phosphate  (nucleus)
   Genes: SPHK2

134. Sphingosine Kinase 2
   Adenosine Triphosphate + Sphinganine → Proton + Adenosine Diphosphate + (2S,3R)-2-Azaniumyl-3-Hydroxyoctadecyl Phosphate  (nucleus)
   Genes: SPHK2

135. Ceramide Cholinephosphotransferase, EC 2.7.8.3
   N-Acylsphingosine + Cytidine-5'-Diphosphatecholine ⇌ Proton + Cytidine 5'-Monophosphate + Sphingomyelin  (endoplasmic reticulum)

136. Phosphatidate Phosphatase, EC 3.1.3.4
   Water + Sphingosine 1-Phosphate → Orthophosphate + Sphingosine  (extracellular space)
   Genes: PLPP1

137. Sphingomyelin Phosphodiesterase 3, Neutral Membrane (Neutral Sphingomyelinase Ii), EC 4.1.2.27
   Water + Sphingomyelin → Proton + N-Acylsphingosine + Choline Phosphate  (Golgi apparatus)
   Genes: (ENPP7) or (SMPD3) or (SMPD4)

138. Sphingomyelin Synthase 1 Or Sphingomyelin Synthase 2
   N-Acylsphingosine + Phosphatidylcholine → Sphingomyelin + Diglyceride  (Golgi apparatus)
   Genes: (SGMS2) or (SGMS1)

139. Ceramidase, EC 3.5.1.23
   Proton + N-Acylsphingosine + Coenzyme A → Sphingosine + Acyl Coenzyme A-Ld-Sm-Pool  (Golgi apparatus)
   Genes: (ACER1) or (ACER2) or (ASAH1) or (ASAH2)

140. Sphingomyelin Synthase
   N-Acylsphingosine + Phosphatidylcholine → Diglyceride + Sphingomyelin  (nucleus)

141. Neutral Sphingomyelinase
   Water + Sphingomyelin → Proton + N-Acylsphingosine + Choline Phosphate  (nucleus)
   Genes: SMPD3

Genes: KDSR, A4GALT, ARSA, ASAH1, B3GALNT1, B3GALT4, B3GALT5, B3GNT3, CERK, DEGS2, DEGS1, FUT1, GAL3ST1, GALC, B4GALNT1, SLC33A1, GBA1, GBGT1, GLA, GLB1, CTSA, NAGA, SGPP1, SPTLC1, SPTLC3, SPTLC2, SGPL1, ST3GAL2, ST3GAL5, SPHK2, SPHK1, ENPP7, SMPD3, SMPD4, SMPD1, SMPD2, SGMS1, ST6GALNAC2, ST6GALNAC3, ST6GALNAC6, ST6GALNAC5, ST8SIA1, ST8SIA5, UGCG, SGPP2, PLPP1, PLPP2, PLPP3, ACER1, ACER3, ACER2, GM2A, PSAP, GBA2, HEXA, HEXB, GALNS, NEU1, NEU2, NEU3, SGMS2, ST8SIA4, ASAH2, CERS1, CERS3, CERS6, CERS2, CERS4, CERS5, B3GNT2, FUT9, B4GALT7, B4GALNT2, GCNT7, B3GLCT, MGAT5B, QTGAL, B3GALNT2, MGAT4D, GALNTL5, POFUT4, B3GNT6, ALG1L1P, STT3B, FUT4, FUT7, B4GALT1, B4GALNT3, B4GALNT4, GLT6D1, STT3A, B3GNT8, A4GNT, GALNT7, POMGNT1, PIGV, UGGT2, GLT8D1, GCNT2P1, ALG1L2, B3GNT4, PIGZ, GLT8D2, B3GNT5, OGT, POFUT3, B3GNT9, B4GALT4, B4GALT3, B4GALT2, B3GALT2, B3GALT1, B3GNT7, PIGM, B4GALT6, B4GALT5, PIGB, PLPP4, LPIN1, PLPPR2, LPIN3, PLPPR3, PLPP5, LPIN2, PLPPR4